One subsystem of KBase model GCF_000027305.1, a genome-scale metabolic model of Haemophilus influenzae Rd KW20: 18 reactions and 13 genes.
The model file names no subsystems; reactions are grouped by the subsystem or pathway that their identifiers have in BiGG, VMH, KEGG or MetaCyc, so a group may be only a fragment of its pathway.

1. phosphoenolpyruvate:D-arabinose-5-phosphate C-(1-carboxyvinyl)transferase (phosphate-hydrolysing, 2-carboxy-2-oxoethyl-forming), EC 2.5.1.55, 4.1.2.16
   H2O + Phosphoenolpyruvate + D-Arabinose5-phosphate → Phosphate + 3-Deoxy-D-manno-octulosonate8-phosphate  (cytosol)
   Genes: HI1557
   KEGG R03254

2. 3-Deoxy-D-manno-octulosonate-8-phosphate 8-phosphohydrolase, EC 3.1.3.45
   H2O + 3-Deoxy-D-manno-octulosonate8-phosphate → Phosphate + KDO  (cytosol)
   Genes: HI1679
   KEGG R03350

3. CTP:3-deoxy-D-manno-octulosonate cytidylyltransferase, EC 2.7.7.38
   CTP + KDO → PPi + H+ + CMP-KDO  (cytosol)
   Genes: HI0058
   KEGG R03351

4. CMP-3-deoxy-D-manno-oct-2-ulosonate:lipid IVA 3-deoxy-D-manno-oct-2-ulosonate transferase, EC 2.4.99.12
   CMP-KDO + Lipid IV(A) → CMP + H+ + KDO-lipid IV(A)  (cytosol)
   KEGG R04658

5. CMP-3-deoxy-D-manno-oct-2-ulosonate:(KDO)-lipid IVA 3-deoxy-D-manno-oct-2-ulosonate transferase, EC 2.4.99.13
   CMP-KDO + KDO-lipid IV(A) → CMP + H+ + kdo2-lipid iva  (cytosol)
   KEGG R06285

6. Endotoxin Synthesis (lauroyl transferase), EC 2.3.1.-, 2.3.1.241
   kdo2-lipid iva + Dodecanoyl-ACP → Lauroyl-KDO2-lipid IV(A) + ACP  (cytosol)
   Genes: HI1527 and HI0199
   KEGG R05146

7. Endotoxin Synthesis (myristoyl transferase), EC 2.3.1.-
   Lauroyl-KDO2-lipid IV(A) + Myristoyl-ACP → kdo2-lipid a + ACP  (cytosol)
   KEGG R05075

8. (R)-3-Hydroxytetradecanoly-[acyl-carrier-protein]:UDP-N-acetyl-glucosamine 3-O-(3-hydroxytetradecanoyl)transferase, EC 2.3.1.129
   UDP-N-acetylglucosamine + H+ + HMA → UDP-3-O-(beta-hydroxymyristoyl)-N-acetylglucosamine + ACP  (cytosol)
   Genes: HI1061
   KEGG R04567

9. UDP-3-O-[(3R)-3-hydroxymyristoyl]-N-acetylglucosamine amidohydrolase, EC 3.5.1.108
   H2O + UDP-3-O-(beta-hydroxymyristoyl)-N-acetylglucosamine ⇌ Acetate + UDP-3-O-(beta-hydroxymyristoyl)-D-glucosamine  (cytosol)
   Genes: HI1144
   KEGG R04587

10. (3R)-3-hydroxymyristoyl-[acyl-carrier protein]:UDP-3-O-[(3R)-3-hydroxymyristoyl]-alpha-D-glucosamine N-acetyltransferase, EC 2.3.1.191
   UDP-3-O-(beta-hydroxymyristoyl)-D-glucosamine + HMA → UDP-2,3-bis(3-hydroxytetradecanoyl)glucosamine + ACP  (cytosol)
   Genes: HI0915
   KEGG R04550

11. UDP-2,3-bis(3-hydroxytetradecanoyl)glucosamine:2,3-bis-(3-hydroxytetradecanoyl)-alpha-D-glucosaminyl-1-phosphate 2,3-bis(3-hydroxytetradecanoyl)-glucosaminyltransferase, EC 2.4.1.182
   UDP-2,3-bis(3-hydroxytetradecanoyl)glucosamine + Lipid X ⇌ UDP + Lipid A disaccharide  (cytosol)
   Genes: HI1060
   KEGG R04606

12. ATP:2,3,2',3'-tetrakis(3-hydroxytetradecanoyl)-D-glucosaminyl-beta-D-1,6-glucosaminyl-alpha-phosphate 4-O'-phosphotransferase, EC 2.7.1.130
   ATP + Lipid A disaccharide ⇌ ADP + H+ + Lipid IV(A)  (cytosol)
   Genes: HI0059
   KEGG R04657

13. UDP-2,3-bis[(3R)-3-hydroxymyristoyl]-alpha-D-glucosamine 2,3-bis[(3R)-3-hydroxymyristoyl]-beta-D-glucosaminyl 1-phosphate phosphohydrolase, EC 3.6.1.54
   H2O + UDP-2,3-bis(3-hydroxytetradecanoyl)glucosamine → 2 H+ + UMP + Lipid X  (cytosol)
   Genes: HI0735
   KEGG R04549

14. D-glycero-beta-D-manno-heptose-7-phosphate aldose-ketose-isomerase, EC 5.3.1.28
   Sedoheptulose7-phosphate → D-Glycero-D-manno-heptose7-phosphate  (cytosol)
   KEGG R09768

15. ATP:D-glycero-beta-D-manno-heptose 7-phosphate 1-phosphotransferase, EC 2.7.1.167
   ATP + D-Glycero-D-manno-heptose7-phosphate → ADP + H+ + D-Glycero-D-manno-heptose1-7-bisphosphate  (cytosol)
   KEGG R05646

16. D-glycero-beta-D-manno-heptose 1,7-bisphosphate 7-phosphohydrolase, EC 3.1.3.82
   H2O + D-Glycero-D-manno-heptose1-7-bisphosphate → Phosphate + D-Glycero-D-manno-heptose1-phosphate  (cytosol)
   Genes: HI0621.1
   KEGG R05647

17. ATP:D-glycero-beta-D-manno-heptose 1-phosphate adenylyltransferase, EC 2.7.7.70
   ATP + D-Glycero-D-manno-heptose1-phosphate → PPi + ADP-D-glycero-D-manno-heptose  (cytosol)
   KEGG R05644

18. ADP-D-glycero-D-manno-heptose 6-epimerase, EC 5.1.3.20
   ADP-D-glycero-D-manno-heptose ⇌ ADP-L-glycero-D-manno-heptose  (cytosol)
   Genes: HI1114
   KEGG R05176

Genes: HI0059, HI1557, HI1679, HI0621.1, HI1060, HI0915, HI1144, HI0058, HI1527, HI0199, HI1061, HI0735, HI1114

Subsystem: Lipopolysaccharide biosynthesis